halo_metacycmodel_80 (Halo-GEM): NAD/NADP-NADH/NADPH cytosolic interconversion (yeast)
Organism: an organism that the file does not name
3 reactions and 3 genes.

1. glucose-6-phosphate dehydrogenase;glucose-6-phosphate 1-dehydrogenase;NADP+-dependent glucose-6-phosphate dehydrogenase, EC 1.1.1.49
   D-glucose-6-phosphate + NADP+ -> 6-phospho D-glucono-1,5-lactone + NADPH + H+  (system)
   Genes: g3427

2. isocitrate dehydrogenase;NADP-dependent isocitrate dehydrogenase;NADP+-dependent isocitrate dehydrogenase, EC 1.1.1.42
   NADP+ + D-threo-isocitrate <-> 2-oxoglutarate + CO2 + NADPH  (system)
   Genes: g3080

3. NAD kinase;NAD(+) kinase, EC 2.7.1.23
   ATP + NAD+ -> ADP + NADP+ + H+  (system)
   Genes: g3337

Genes: g3427, g3080, g3337